# Cardiolipin Biosynthesis CL(i-15:0/a-17:0/i-18:0/19:0) (PW578579)

Organism: Bos taurus
Category: Metabolic
Propagated by homology from PW374908

## Reactions among these elements
1. Dihydroxyacetone phosphate + NADH => Glycerol 3-phosphate + NAD; catalyst: Glycerol-3-phosphate dehydrogenase [NAD(+)], cytoplasmic (GPD1)
2. Isopentadecanoyl-CoA + Glycerol 3-phosphate => Coenzyme A + LysoPA(i-15:0/0:0); catalyst: Glycerol-3-phosphate acyltransferase

## Proteins
Glycerol-3-phosphate dehydrogenase [NAD(+)], cytoplasmic (GPD1, Q5EA88); Glycerol-3-phosphate dehydrogenase [NAD(+)], cytoplasmic (GPD1, Q2HJE6); Phosphatidate cytidylyltransferase 2 (CDS2, A0JNC1); CDP-diacylglycerol--glycerol-3-phosphate 3-phosphatidyltransferase, mitochondrial (PGS1, Q2KJ28); Glycerol-3-phosphate acyltransferase; 1-Acyl-sn-glycerol-3-phosphate acyltransferase epsilon; Phosphatidylglycerophosphatase and protein-tyrosine phosphatase 1; Cardiolipin synthase

## Genes in the diagram
GPAM, AGPAT4, PTPMT1, CRLS1

## Metabolites
Anteisoheptadecanoyl-CoA; CDP-DG(i-15:0/a-17:0); Coenzyme A; Cytidine monophosphate; Cytidine triphosphate; Dihydroxyacetone phosphate; Glycerol 3-phosphate; Hydrogen Ion; Isopentadecanoyl-CoA; LysoPA(i-15:0/0:0); NAD; NADH; PG(16:0/16:0); Phosphate; Pyrophosphate; Water

## Description
Cardiolipin (CL) is an important component of the inner mitochondrial membrane where it constitutes about 20% of the total lipid composition. It is essential for the optimal function of numerous enzymes that are involved in mitochondrial energy metabolism (Wikipedia). Cardiolipin biosynthesis occurs mainly in the mitochondria, but there also exists an alternative synthesis route for CDP-diacylglycerol that takes place in the endoplasmic reticulum. This second route may supplement this pathway. All membrane-localized enzymes are coloured dark green in the image. First, dihydroxyacetone phosphate (or glycerone phosphate) from glycolysis is used by the cytosolic enzyme glycerol-3-phosphate dehydrogenase [NAD(+)] to synthesize sn-glycerol 3-phosphate. Second, the mitochondrial outer membrane enzyme glycerol-3-phosphate acyltransferase esterifies an acyl-group to the sn-1 position of sn-glycerol 3-phosphate to form 1-acyl-sn-glycerol 3-phosphate (lysophosphatidic acid or LPA). Third, the enzyme 1-acyl-sn-glycerol-3-phosphate acyltransferase converts LPA into phosphatidic acid (PA or 1,2-diacyl-sn-glycerol 3-phosphate) by esterifying an acyl-group to the sn-2 position of the glycerol backbone. PA is then transferred to the inner mitochondrial membrane to continue cardiolipin synthesis. Fourth, magnesium-dependent phosphatidate cytidylyltransferase catalyzes the conversion of PA into CDP-diacylglycerol. Fifth, CDP-diacylglycerol--glycerol-3-phosphate 3-phosphatidyltransferase synthesizes phosphatidylglycerophosphate (PGP). Sixth, phosphatidylglycerophosphatase and protein-tyrosine phosphatase dephosphorylates PGP to form phosphatidylglycerol (PG). Last, cardiolipin synthase catalyzes the synthesis of cardiolipin by transferring a phosphatidyl group from a second CDP-diacylglycerol to PG. It requires a divalent metal cation cofactor.